AGORA2 Staphylococcus aureus subsp aureus D139: Glycerophospholipid metabolism
Organism: Staphylococcus aureus subsp aureus D139
161 reactions and 22 genes.

1. 14-methyl-hexa-decanoyl-ACP[acyl-carrier-protein] transferase, EC 2.3.1.180
   14-methyl-hexa-decanoyl-ACP + CoA ⇌ acyl carrier protein + fa12coa,Anteiso-C17:0 CoA Anteisoheptadecanoyl-CoA  (cytosol)
   Genes: SATG_RS09155

2. 2-methylbutanoyl-CoA[acyl-carrier-protein] transferase, EC 2.3.1.180
   2-methylbutanoyl-CoA(4-) + acyl carrier protein ⇌ 2-methylbutanoyl-ACP,2-methylbutyryl-ACP + CoA  (cytosol)
   Genes: SATG_RS09155

3. 12-methyl-tetra-decanoyl-ACP[acyl-carrier-protein] transferase, EC 2.3.1.180
   12-methyl-tetra-decanoyl-ACP + CoA ⇌ acyl carrier protein + fa4coa,Anteiso-C15:0 CoA Anteisopentadecanoyl-CoA  (cytosol)
   Genes: SATG_RS09155

4. 2-methylpropionyl-CoA[acyl-carrier-protein] transferase, EC 2.3.1.180
   acyl carrier protein + isobutyryl-CoA(4-) ⇌ 2-methylpropionyl-ACP,isobutyryl-ACP + CoA  (cytosol)
   Genes: SATG_RS09155

5. 14-methyl-pentadecanoyl-ACP[acyl-carrier-protein] transferase, EC 2.3.1.180
   14-methyl-pentadecanoyl-ACP + CoA ⇌ acyl carrier protein + fa6coa,Iso-C16:0 CoA Isohexadecanoyl-CoA  (cytosol)
   Genes: SATG_RS09155

6. 15-methyl-hexa-decanoyl-ACP[acyl-carrier-protein] transferase, EC 2.3.1.180
   15-methyl-hexa-decanoyl-ACP + CoA ⇌ acyl carrier protein + fa11coa, Iso-C17:0 CoA Isoheptadecanoyl-CoA  (cytosol)
   Genes: SATG_RS09155

7. 13-methyl-tetra-decanoyl-ACP[acyl-carrier-protein] transferase, EC 2.3.1.180
   13-methyl-tetra-decanoyl-ACP + CoA ⇌ acyl carrier protein + fa3coa,Iso-C15:0 CoA Isopentadecanoyl-CoA  (cytosol)
   Genes: SATG_RS09155

8. 12-methyl-tridecanoyl-ACP[acyl-carrier-protein] transferase, EC 2.3.1.180
   12-methyl-tridecanoyl-ACP + CoA ⇌ acyl carrier protein + fa1coa,Iso-C14:0 CoA Isotetradecanoyl-CoA  (cytosol)
   Genes: SATG_RS09155

9. 3-methylbutanoyl-CoA[acyl-carrier-protein] transferase, EC 2.3.1.180
   acyl carrier protein + Isovaleryl-CoA ⇌ 3-methylbutanoyl-ACP,isovaleryl-ACP + CoA  (cytosol)
   Genes: SATG_RS09155

10. hexadecanoyl-ACP[acyl-carrier-protein] transferase, EC 2.3.1.180
   CoA + Palmitoyl-ACP (n-C16:0ACP) ⇌ acyl carrier protein + Palmitoyl-CoA (n-C16:0CoA)  (cytosol)
   Genes: SATG_RS09155

11. stearyl-ACP[acyl-carrier-protein] transferase, EC 2.3.1.180
   CoA + Octadecanoyl-ACP (n-C18:0ACP) ⇌ acyl carrier protein + Stearoyl-CoA (n-C18:0CoA)  (cytosol)
   Genes: SATG_RS09155

12. tetradecanoyl-ACP[acyl-carrier-protein] transferase, EC 2.3.1.180
   CoA + Myristoyl-ACP (n-C14:0ACP) ⇌ acyl carrier protein + Tetradecanoyl-CoA (n-C14:0CoA)  (cytosol)
   Genes: SATG_RS09155

13. myristoyl-1-acylglycerol-3-phosphate O-acyltransferase, EC 2.3.1.51
   1-tetradecanoyl-sn-glycerol 3-phosphate + Tetradecanoyl-CoA (n-C14:0CoA) → CoA + 1,2-ditetradecanoyl-sn-glycerol 3-phosphate  (cytosol)
   Genes: SATG_RS11775

14. CDP-diacylglycerol synthetase (n-C14:0), EC 2.7.7.41
   CTP + H+ + 1,2-ditetradecanoyl-sn-glycerol 3-phosphate → CDP-1,2-ditetradecanoylglycerol + Diphosphate  (cytosol)
   Genes: SATG_RS09360

15. Phosphatidylglycerol synthase (n-C14:0), EC 2.7.8.5
   CDP-1,2-ditetradecanoylglycerol + Glycerol 3-phosphate → CMP + H+ + Phosphatidylglycerophosphate (ditetradecanoyl, n-C14:0)  (cytosol)
   Genes: SATG_RS09470

16. stearoyl-1-acylglycerol-3-phosphate O-acyltransferase, EC 2.3.1.51
   1-octadecanoyl-sn-glycerol 3-phosphate + Stearoyl-CoA (n-C18:0CoA) → CoA + 1,2-dioctadecanoyl-sn-glycerol 3-phosphate  (cytosol)
   Genes: SATG_RS11775

17. CDP-diacylglycerol synthetase (n-C18:0), EC 2.7.7.41
   CTP + H+ + 1,2-dioctadecanoyl-sn-glycerol 3-phosphate → CDP-1,2-dioctadecanoylglycerol + Diphosphate  (cytosol)
   Genes: SATG_RS09360

18. Phosphatidylglycerol synthase (n-C18:0), EC 2.7.8.5
   CDP-1,2-dioctadecanoylglycerol + Glycerol 3-phosphate → CMP + H+ + Phosphatidylglycerophosphate (dioctadecanoyl, n-C18:0)  (cytosol)
   Genes: SATG_RS09470

19. phosphatidylglycerol phosphate phosphatase (n-C18:0), EC 3.1.3.27
   H2O + Phosphatidylglycerophosphate (dioctadecanoyl, n-C18:0) → Phosphatidylglycerol (dioctadecanoyl, n-C18:0) + phosphate  (cytosol)

20. stearoyl-cardiolipin synthase, EC 2.7.8.-
   2 Phosphatidylglycerol (dioctadecanoyl, n-C18:0) ⇌ cardiolipin (tetraoctadecanoyl, n-C18:0) + Glycerol  (cytosol)
   Genes: SATG_RS09670 or SATG_RS14230

21. myristoyl-cardiolipin synthase, EC 2.7.8.-
   2 Phosphatidylglycerol (ditetradecanoyl, n-C14:0) ⇌ cardiolipin (tetratetradecanoyl, n-C14:0) + Glycerol  (cytosol)
   Genes: SATG_RS09670 or SATG_RS14230

22. palmitoyl-cardiolipin synthase, EC 2.7.8.-
   2 Phosphatidylglycerol (dihexadecanoyl, n-C16:0) ⇌ cardiolipin (tetrahexadecanoyl, n-C16:0) + Glycerol  (cytosol)
   Genes: SATG_RS09670 or SATG_RS14230

23. anteisopentadecanoyl-cardiolipin synthase, EC 2.7.8.-
   2 Phosphatidylglycerol (12-methyl-tetradecanoyl, anteiso-C15) ⇌ cardiolipin (12-methyl-tetradecanoyl, anteiso-C15) + Glycerol  (cytosol)
   Genes: SATG_RS09670 or SATG_RS14230

24. anteisoheptadecanoyl-cardiolipin synthase, EC 2.7.8.-
   2 Phosphatidylglycerol (14-methyl-hexadecanoyl, anteiso-C17) ⇌ cardiolipin (14-methyl-hexadecanoyl, anteiso-C17) + Glycerol  (cytosol)
   Genes: SATG_RS14230 or SATG_RS09670

25. isotetradecanoyl-cardiolipin synthase, EC 2.7.8.-
   2 Phosphatidylglycerol (12-methyltridecanoyl, iso-C14) ⇌ cardiolipin (12-methyl-tridecanoyl, iso-C14) + Glycerol  (cytosol)
   Genes: SATG_RS14230 or SATG_RS09670

26. isopentadecanoyl-cardiolipin synthase, EC 2.7.8.-
   2 Phosphatidylglycerol (13-methyltetradecanoyl, iso-C15) ⇌ cardiolipin (13-methyl-tetradecanoyl, iso-C15) + Glycerol  (cytosol)
   Genes: SATG_RS14230 or SATG_RS09670

27. isohexadecanoyl-cardiolipin synthase, EC 2.7.8.-
   2 Phosphatidylglycerol (14-methylpentadecanoyl, iso-C16) ⇌ cardiolipin (14-methyl-pentadecanoyl, iso-C16) + Glycerol  (cytosol)
   Genes: SATG_RS09670 or SATG_RS14230

28. isoheptadecanoyl-cardiolipin synthase, EC 2.7.8.-
   2 Phosphatidylglycerol (15-methyl-hexadecanoyl, iso-C17) ⇌ cardiolipin (15-methyl-hexadecanoyl, iso-C17) + Glycerol  (cytosol)
   Genes: SATG_RS09670 or SATG_RS14230

29. Glycerol Kinase, EC 2.7.1.30
   ATP + Glycerol → ADP + Glycerol 3-phosphate + H+  (cytosol)
   Genes: SATG_RS09550

30. glycerol-3-phosphate acyltransferase (C12:0), EC 2.3.1.15
   Dodecanoyl-ACP (n-C12:0ACP) + Glycerol 3-phosphate → 1-acyl-sn-glycerol 3-phosphate(2-) + acyl carrier protein  (cytosol)
   Genes: SATG_RS09830 and SATG_RS09150

31. 1-tetradecanoyl-sn-glycerol 3-phosphate O-acyltransferase (n-C12:0), EC 2.3.1.51
   1-acyl-sn-glycerol 3-phosphate(2-) + Dodecanoyl-ACP (n-C12:0ACP) → acyl carrier protein + 1,2-didodecanoyl-sn-glycerol 3-phosphate  (cytosol)
   Genes: SATG_RS11775

32. CDP-diacylglycerol synthetase (n-C12:0), EC 2.7.7.41
   CTP + H+ + 1,2-didodecanoyl-sn-glycerol 3-phosphate → CDP-1,2-didodecanoylglycerol + Diphosphate  (cytosol)
   Genes: SATG_RS09360

33. Phosphatidylglycerol synthase (n-C12:0), EC 2.7.8.5
   CDP-1,2-didodecanoylglycerol + Glycerol 3-phosphate → CMP + H+ + Phosphatidylglycerophosphate (didodecanoyl, n-C12:0)  (cytosol)
   Genes: SATG_RS09470

34. Lysophospholipase L1 (2-acylglycerophosphotidate, n-C12:0), EC 3.1.1.5
   1-acyl-sn-glycerol 3-phosphate(2-) + H2O → laurate + Glycerol 3-phosphate + H+  (cytosol)
   Genes: SATG_RS09560 or SATG_RS11970

35. glycerol-3-phosphate acyltransferase (C14:0), EC 2.3.1.15
   Glycerol 3-phosphate + Myristoyl-ACP (n-C14:0ACP) → 1-tetradecanoyl-sn-glycerol 3-phosphate + acyl carrier protein  (cytosol)
   Genes: SATG_RS09150 and SATG_RS09830

36. 1-tetradecanoyl-sn-glycerol 3-phosphate O-acyltransferase (n-C14:0), EC 2.3.1.51
   1-tetradecanoyl-sn-glycerol 3-phosphate + Myristoyl-ACP (n-C14:0ACP) → acyl carrier protein + 1,2-ditetradecanoyl-sn-glycerol 3-phosphate  (cytosol)
   Genes: SATG_RS11775

37. Lysophospholipase L1 (2-acylglycerophosphotidate, n-C14:0), EC 3.1.1.5
   1-tetradecanoyl-sn-glycerol 3-phosphate + H2O → Glycerol 3-phosphate + H+ + tetradecanoate (n-C14:0)  (cytosol)
   Genes: SATG_RS09560 or SATG_RS11970

38. glycerol-3-phosphate acyltransferase (C14:1), EC 2.3.1.15
   Glycerol 3-phosphate + cis-tetradec-7-enoyl-[acyl-carrier protein] (n-C14:1) → 1-tetradec-7-enoyl-sn-glycerol 3-phosphate + acyl carrier protein  (cytosol)
   Genes: SATG_RS09150 and SATG_RS09830

39. 1-tetradec-7-enoyl-sn-glycerol 3-phosphate O-acyltransferase (n-C14:1), EC 2.3.1.51
   1-tetradec-7-enoyl-sn-glycerol 3-phosphate + cis-tetradec-7-enoyl-[acyl-carrier protein] (n-C14:1) → acyl carrier protein + 1,2-ditetradec-7-enoyl-sn-glycerol 3-phosphate  (cytosol)
   Genes: SATG_RS11775

40. CDP-diacylglycerol synthetase (n-C14:1), EC 2.7.7.41
   CTP + H+ + 1,2-ditetradec-7-enoyl-sn-glycerol 3-phosphate → CDP-1,2-ditetradec-7-enoylglycerol + Diphosphate  (cytosol)
   Genes: SATG_RS09360

41. Phosphatidylglycerol synthase (n-C14:1), EC 2.7.8.5
   CDP-1,2-ditetradec-7-enoylglycerol + Glycerol 3-phosphate → CMP + H+ + Phosphatidylglycerophosphate (ditetradec-7-enoyl, n-C14:1)  (cytosol)
   Genes: SATG_RS09470

42. Lysophospholipase L1 (2-acylglycerophosphotidate, n-C14:1), EC 3.1.1.5
   1-tetradec-7-enoyl-sn-glycerol 3-phosphate + H2O → Glycerol 3-phosphate + H+ + tetradecenoate (n-C14:1)  (cytosol)
   Genes: SATG_RS09560 or SATG_RS11970

43. glycerol-3-phosphate acyltransferase (C16:0), EC 2.3.1.15
   Glycerol 3-phosphate + Palmitoyl-ACP (n-C16:0ACP) → 1-hexadecanoyl-sn-glycerol 3-phosphate + acyl carrier protein  (cytosol)
   Genes: SATG_RS09150 and SATG_RS09830

44. palmitoyl-1-acylglycerol-3-phosphate O-acyltransferase, EC 2.3.1.51
   1-hexadecanoyl-sn-glycerol 3-phosphate + Palmitoyl-CoA (n-C16:0CoA) → CoA + 1,2-dihexadecanoyl-sn-glycerol 3-phosphate  (cytosol)
   Genes: SATG_RS11775

45. CDP-diacylglycerol synthetase (n-C16:0), EC 2.7.7.41
   CTP + H+ + 1,2-dihexadecanoyl-sn-glycerol 3-phosphate → CDP-1,2-dihexadecanoylglycerol + Diphosphate  (cytosol)
   Genes: SATG_RS09360

46. Phosphatidylglycerol synthase (n-C16:0), EC 2.7.8.5
   CDP-1,2-dihexadecanoylglycerol + Glycerol 3-phosphate → CMP + H+ + Phosphatidylglycerophosphate (dihexadecanoyl, n-C16:0)  (cytosol)
   Genes: SATG_RS09470

47. 1-hexadecanoyl-sn-glycerol 3-phosphate O-acyltransferase (n-C16:0), EC 2.3.1.51
   1-hexadecanoyl-sn-glycerol 3-phosphate + Palmitoyl-ACP (n-C16:0ACP) → acyl carrier protein + 1,2-dihexadecanoyl-sn-glycerol 3-phosphate  (cytosol)
   Genes: SATG_RS11775

48. Lysophospholipase L1 (2-acylglycerophosphotidate, n-C16:0), EC 3.1.1.5
   1-hexadecanoyl-sn-glycerol 3-phosphate + H2O → Glycerol 3-phosphate + H+ + Hexadecanoate (n-C16:0)  (cytosol)
   Genes: SATG_RS09560 or SATG_RS11970

49. glycerol-3-phosphate acyltransferase (C16:1), EC 2.3.1.15
   Glycerol 3-phosphate + cis-hexadec-9-enoyl-[acyl-carrier protein] (n-C16:1) → 1-hexadec-9-enoyl-sn-glycerol 3-phosphate + acyl carrier protein  (cytosol)
   Genes: SATG_RS09150 and SATG_RS09830

50. 1-hexadec-7-enoyl-sn-glycerol 3-phosphate O-acyltransferase (n-C16:1), EC 2.3.1.51
   1-hexadec-9-enoyl-sn-glycerol 3-phosphate + cis-hexadec-9-enoyl-[acyl-carrier protein] (n-C16:1) → acyl carrier protein + 1,2-dihexadec-9-enoyl-sn-glycerol 3-phosphate  (cytosol)
   Genes: SATG_RS11775

51. CDP-diacylglycerol synthetase (n-C16:1), EC 2.7.7.41
   CTP + H+ + 1,2-dihexadec-9-enoyl-sn-glycerol 3-phosphate → CDP-1,2-dihexadec-9-enoylglycerol + Diphosphate  (cytosol)
   Genes: SATG_RS09360

52. Phosphatidylglycerol synthase (n-C16:1), EC 2.7.8.5
   CDP-1,2-dihexadec-9-enoylglycerol + Glycerol 3-phosphate → CMP + H+ + Phosphatidylglycerophosphate (dihexadec-9-enoyl, n-C16:1)  (cytosol)
   Genes: SATG_RS09470

53. Lysophospholipase L1 (2-acylglycerophosphotidate, n-C16:1), EC 3.1.1.5
   1-hexadec-9-enoyl-sn-glycerol 3-phosphate + H2O → Glycerol 3-phosphate + H+ + Hexadecenoate (n-C16:1)  (cytosol)
   Genes: SATG_RS09560 or SATG_RS11970

54. glycerol-3-phosphate acyltransferase (C18:0), EC 2.3.1.15
   Glycerol 3-phosphate + Octadecanoyl-ACP (n-C18:0ACP) → 1-octadecanoyl-sn-glycerol 3-phosphate + acyl carrier protein  (cytosol)
   Genes: SATG_RS09150 and SATG_RS09830

55. 1-octadecanoyl-sn-glycerol 3-phosphate O-acyltransferase (n-C18:0), EC 2.3.1.51
   1-octadecanoyl-sn-glycerol 3-phosphate + Octadecanoyl-ACP (n-C18:0ACP) → acyl carrier protein + 1,2-dioctadecanoyl-sn-glycerol 3-phosphate  (cytosol)
   Genes: SATG_RS11775

56. Phosphatidate phosphatase (n-C18:0), EC 3.1.3.4
   H2O + 1,2-dioctadecanoyl-sn-glycerol 3-phosphate → 1,2-Diacyl-sn-glycerol (dioctadecanoyl, n-C18:0) + phosphate  (cytosol)

57. diacylglycerol kinase (n-C18:0), EC 2.7.1.107
   1,2-Diacyl-sn-glycerol (dioctadecanoyl, n-C18:0) + ATP → ADP + H+ + 1,2-dioctadecanoyl-sn-glycerol 3-phosphate  (cytosol)
   Genes: SATG_RS10990

58. Lysophospholipase L1 (2-acylglycerophosphotidate, n-C18:0), EC 3.1.1.5
   1-octadecanoyl-sn-glycerol 3-phosphate + H2O → Glycerol 3-phosphate + H+ + octadecanoate (n-C18:0)  (cytosol)
   Genes: SATG_RS11970 or SATG_RS09560

59. glycerol-3-phosphate acyltransferase (C18:1), EC 2.3.1.15
   Glycerol 3-phosphate + cis-octadec-11-enoyl-[acyl-carrier protein] (n-C18:1) → 1-octadec-11-enoyl-sn-glycerol 3-phosphate + acyl carrier protein  (cytosol)
   Genes: SATG_RS09830 and SATG_RS09150

60. 1-octadec-7-enoyl-sn-glycerol 3-phosphate O-acyltransferase (n-C18:1), EC 2.3.1.51
   1-octadec-11-enoyl-sn-glycerol 3-phosphate + cis-octadec-11-enoyl-[acyl-carrier protein] (n-C18:1) → acyl carrier protein + 1,2-dioctadec-11-enoyl-sn-glycerol 3-phosphate  (cytosol)
   Genes: SATG_RS11775

61. CDP-diacylglycerol synthetase (n-C18:1), EC 2.7.7.41
   CTP + H+ + 1,2-dioctadec-11-enoyl-sn-glycerol 3-phosphate → CDP-1,2-dioctadec-11-enoylglycerol + Diphosphate  (cytosol)
   Genes: SATG_RS09360

62. Phosphatidylglycerol synthase (n-C18:1), EC 2.7.8.5
   CDP-1,2-dioctadec-11-enoylglycerol + Glycerol 3-phosphate → CMP + H+ + Phosphatidylglycerophosphate (dioctadec-11-enoyl, n-C18:1)  (cytosol)
   Genes: SATG_RS09470

63. Lysophospholipase L1 (2-acylglycerophosphotidate, n-C18:1), EC 3.1.1.5
   1-octadec-11-enoyl-sn-glycerol 3-phosphate + H2O → Glycerol 3-phosphate + H+ + octadecenoate (n-C18:1)  (cytosol)
   Genes: SATG_RS09560 or SATG_RS11970

64. anteisopentadecanoyl-glycerol-3-phosphate O-acyltransferase, EC 2.3.1.15
   fa4coa,Anteiso-C15:0 CoA Anteisopentadecanoyl-CoA + Glycerol 3-phosphate + H+ → 1-anteisopentadecanoyl-sn-glycerol 3-phosphate (12-methyl-tetradecanoyl, anteiso-C15) + CoA  (cytosol)
   Genes: SATG_RS09830 and SATG_RS09150

65. anteisopentadecanoyl-1-acylglycerol-3-phosphate O-acyltransferase, EC 2.3.1.51
   1-anteisopentadecanoyl-sn-glycerol 3-phosphate (12-methyl-tetradecanoyl, anteiso-C15) + fa4coa,Anteiso-C15:0 CoA Anteisopentadecanoyl-CoA → CoA + H+ + 1,2-dianteisopentadecanoyl-sn-glycerol 3-phosphate (12-methyl-tetradecanoyl, anteiso-C15)  (cytosol)
   Genes: SATG_RS11775

66. anteisopentadecanoyl-phosphatidate cytidylyltransferase, EC 2.7.7.41
   CTP + H+ + 1,2-dianteisopentadecanoyl-sn-glycerol 3-phosphate (12-methyl-tetradecanoyl, anteiso-C15) → CDP-1,2-dianteisopentadecanoylglycerol (12-methyl-tetradecanoyl, anteiso-C15) + Diphosphate  (cytosol)
   Genes: SATG_RS09360

67. anteisopentadecanoyl-CDPdiacylglycerolsn-glycerol-3-phosphate 3-phosphatidyltransferase, EC 2.7.8.5
   CDP-1,2-dianteisopentadecanoylglycerol (12-methyl-tetradecanoyl, anteiso-C15) + Glycerol 3-phosphate → CMP + H+ + Phosphatidylglycerophosphate (12-methyl-tetradecanoyl, anteiso-C15)  (cytosol)
   Genes: SATG_RS09470

68. anteisoheptadecanoyl-glycerol-3-phosphate O-acyltransferase, EC 2.3.1.15
   fa12coa,Anteiso-C17:0 CoA Anteisoheptadecanoyl-CoA + Glycerol 3-phosphate → 1-anteisoheptadecanoyl-sn-glycerol 3-phosphate (14-methyl-hexadecanoyl, anteiso-C17) + CoA  (cytosol)
   Genes: SATG_RS09150 and SATG_RS09830

69. anteisoheptadecanoyl-1-acylglycerol-3-phosphate O-acyltransferase, EC 2.3.1.51
   1-anteisoheptadecanoyl-sn-glycerol 3-phosphate (14-methyl-hexadecanoyl, anteiso-C17) + fa12coa,Anteiso-C17:0 CoA Anteisoheptadecanoyl-CoA → CoA + 1,2-dianteisoheptadecanoyl-sn-glycerol 3-phosphate (14-methyl-hexadecanoyl, anteiso-C17)  (cytosol)
   Genes: SATG_RS11775

70. anteisoheptadecanoyl-phosphatidate cytidylyltransferase, EC 2.7.7.41
   CTP + H+ + 1,2-dianteisoheptadecanoyl-sn-glycerol 3-phosphate (14-methyl-hexadecanoyl, anteiso-C17) → CDP-1,2-dianteisoheptadecanoylglycerol (14-methyl-hexadecanoyl, anteiso-C17) + Diphosphate  (cytosol)
   Genes: SATG_RS09360

71. anteisoheptadecanoyl-CDPdiacylglycerolsn-glycerol-3-phosphate 3-phosphatidyltransferase, EC 2.7.8.5
   CDP-1,2-dianteisoheptadecanoylglycerol (14-methyl-hexadecanoyl, anteiso-C17) + Glycerol 3-phosphate → CMP + H+ + Phosphatidylglycerophosphate (14-methyl-hexadecanoyl, anteiso-C17)  (cytosol)
   Genes: SATG_RS09470

72. anteisoheptadecanoyl-Phosphatidylglycerophosphate phosphohydrolase, EC 3.1.3.27
   H2O + Phosphatidylglycerophosphate (14-methyl-hexadecanoyl, anteiso-C17) → Phosphatidylglycerol (14-methyl-hexadecanoyl, anteiso-C17) + phosphate  (cytosol)

73. anteisoheptadecanoyl-CDPdiacylglycerol-serine O-phosphatidyltransferase, EC 2.7.8.8
   CDP-1,2-dianteisoheptadecanoylglycerol (14-methyl-hexadecanoyl, anteiso-C17) + L-serine → CMP + H+ + Phosphatidylserine (14-methyl-hexadecanoyl, anteiso-C17)  (cytosol)

74. anteisoheptadecanoyl-phosphatidylserine decarboxylase, EC 4.1.1.65
   H+ + Phosphatidylserine (14-methyl-hexadecanoyl, anteiso-C17) → CO2 + Phosphatidylethanolamine (14-methyl-hexadecanoyl, anteiso-C17)  (cytosol)

75. anteisoheptadecanoyl-phosphatidic acid phosphatase, EC 3.1.3.4
   H2O + 1,2-dianteisoheptadecanoyl-sn-glycerol 3-phosphate (14-methyl-hexadecanoyl, anteiso-C17) → 1,2-Dianteisoheptadecanoyl-sn-glycerol + phosphate  (cytosol)

76. anteisoheptadecanoyl-UDP-glucosyltransferase (monoglucosyl)
   1,2-Dianteisoheptadecanoyl-sn-glycerol + UDPglucose ⇌ H+ + Monoglucosyl-1,2 dianteisoheptadecanoylglycerol + UDP  (cytosol)
   Genes: SATG_RS08070

77. anteisoheptadecanoyl-UDP-glucosyltransferase (diglucosyl)
   Monoglucosyl-1,2 dianteisoheptadecanoylglycerol + UDPglucose ⇌ Diglucosyl-1,2 dianteisoheptadecanoylglycerol + H+ + UDP  (cytosol)
   Genes: SATG_RS08070

78. anteisoheptadecanoyl-Diacylglycerol kinase, EC 2.7.1.107
   1,2-Dianteisoheptadecanoyl-sn-glycerol + ATP → ADP + H+ + 1,2-dianteisoheptadecanoyl-sn-glycerol 3-phosphate (14-methyl-hexadecanoyl, anteiso-C17)  (cytosol)
   Genes: SATG_RS10990

79. isotetradecanoyl-glycerol-3-phosphate O-acyltransferase, EC 2.3.1.15
   Glycerol 3-phosphate + H+ + fa1coa,Iso-C14:0 CoA Isotetradecanoyl-CoA → 1-isotetradecanoyl-sn-glycerol 3-phosphate (12-methyl-tridecanoyl, iso-C14) + CoA  (cytosol)
   Genes: SATG_RS09150 and SATG_RS09830

80. isotetradecanoyl-1-acylglycerol-3-phosphate O-acyltransferase, EC 2.3.1.51
   1-isotetradecanoyl-sn-glycerol 3-phosphate (12-methyl-tridecanoyl, iso-C14) + fa1coa,Iso-C14:0 CoA Isotetradecanoyl-CoA → CoA + H+ + 1,2-diisotetradecanoyl-sn-glycerol 3-phosphate (12-methyl-tridecanoyl, iso-C14)  (cytosol)
   Genes: SATG_RS11775

81. isotetradecanoyl-phosphatidate cytidylyltransferase, EC 2.7.7.41
   CTP + H+ + 1,2-diisotetradecanoyl-sn-glycerol 3-phosphate (12-methyl-tridecanoyl, iso-C14) → CDP-1,2-diisotetradecanoylglycerol (12-methyl-tridecanoyl, iso-C14) + Diphosphate  (cytosol)
   Genes: SATG_RS09360

82. isotetradecanoyl-CDPdiacylglycerolsn-glycerol-3-phosphate 3-phosphatidyltransferase, EC 2.7.8.5
   CDP-1,2-diisotetradecanoylglycerol (12-methyl-tridecanoyl, iso-C14) + Glycerol 3-phosphate → CMP + H+ + Phosphatidylglycerophosphate (12-methyltridecanoyl, iso-C14)  (cytosol)
   Genes: SATG_RS09470

83. isopentadecanoyl-glycerol-3-phosphate O-acyltransferase, EC 2.3.1.15
   Glycerol 3-phosphate + H+ + fa3coa,Iso-C15:0 CoA Isopentadecanoyl-CoA → 1-isopentadecanoyl-sn-glycerol 3-phosphate (13-methyl-tetradecanoyl, iso-C15) + CoA  (cytosol)
   Genes: SATG_RS09150 and SATG_RS09830

84. isopentadecanoyl-1-acylglycerol-3-phosphate O-acyltransferase, EC 2.3.1.51
   1-isopentadecanoyl-sn-glycerol 3-phosphate (13-methyl-tetradecanoyl, iso-C15) + fa3coa,Iso-C15:0 CoA Isopentadecanoyl-CoA → CoA + H+ + 1,2-diisopentadecanoyl-sn-glycerol 3-phosphate (13-methyl-tetradecanoyl, iso-C15)  (cytosol)
   Genes: SATG_RS11775

85. isopentadecanoyl-phosphatidate cytidylyltransferase, EC 2.7.7.41
   CTP + H+ + 1,2-diisopentadecanoyl-sn-glycerol 3-phosphate (13-methyl-tetradecanoyl, iso-C15) → CDP-1,2-diisopentadecanoylglycerol (13-methyl-tetradecanoyl, iso-C15) + Diphosphate  (cytosol)
   Genes: SATG_RS09360

86. isopentadecanoyl-CDPdiacylglycerolsn-glycerol-3-phosphate 3-phosphatidyltransferase, EC 2.7.8.5
   CDP-1,2-diisopentadecanoylglycerol (13-methyl-tetradecanoyl, iso-C15) + Glycerol 3-phosphate → CMP + H+ + Phosphatidylglycerophosphate (13-methyltetradecanoyl, iso-C15)  (cytosol)
   Genes: SATG_RS09470

87. isohexadecanoyl-glycerol-3-phosphate O-acyltransferase, EC 2.3.1.15
   Glycerol 3-phosphate + H+ + fa6coa,Iso-C16:0 CoA Isohexadecanoyl-CoA → 1-isohexadecanoyl-sn-glycerol 3-phosphate (14-methyl-pentadecanoyl, iso-C16) + CoA  (cytosol)
   Genes: SATG_RS09830 and SATG_RS09150

88. isohexadecanoyl-1-acylglycerol-3-phosphate O-acyltransferase, EC 2.3.1.51
   1-isohexadecanoyl-sn-glycerol 3-phosphate (14-methyl-pentadecanoyl, iso-C16) + fa6coa,Iso-C16:0 CoA Isohexadecanoyl-CoA → CoA + H+ + 1,2-diisohexadecanoyl-sn-glycerol 3-phosphate (14-methyl-pentadecanoyl, iso-C16)  (cytosol)
   Genes: SATG_RS11775

89. isohexadecanoyl-phosphatidate cytidylyltransferase, EC 2.7.7.41
   CTP + H+ + 1,2-diisohexadecanoyl-sn-glycerol 3-phosphate (14-methyl-pentadecanoyl, iso-C16) → CDP-1,2-diisohexadecanoylglycerol (14-methyl-pentadecanoyl, iso-C16) + Diphosphate  (cytosol)
   Genes: SATG_RS09360

90. isohexadecanoyl-CDPdiacylglycerolsn-glycerol-3-phosphate 3-phosphatidyltransferase, EC 2.7.8.5
   CDP-1,2-diisohexadecanoylglycerol (14-methyl-pentadecanoyl, iso-C16) + Glycerol 3-phosphate → CMP + H+ + Phosphatidylglycerophosphate (14-methylpentadecanoyl, iso-C16)  (cytosol)
   Genes: SATG_RS09470

91. isoheptadecanoyl-glycerol-3-phosphate O-acyltransferase, EC 2.3.1.15
   Glycerol 3-phosphate + fa11coa, Iso-C17:0 CoA Isoheptadecanoyl-CoA → 1-isoheptadecanoyl-sn-glycerol 3-phosphate (15-methyl-hexadecanoyl, iso-C17) + CoA  (cytosol)
   Genes: SATG_RS09150 and SATG_RS09830

92. isoheptadecanoyl-1-acylglycerol-3-phosphate O-acyltransferase, EC 2.3.1.51
   1-isoheptadecanoyl-sn-glycerol 3-phosphate (15-methyl-hexadecanoyl, iso-C17) + fa11coa, Iso-C17:0 CoA Isoheptadecanoyl-CoA → CoA + 1,2-diisoheptadecanoyl-sn-glycerol 3-phosphate (15-methyl-hexadecanoyl, iso-C17)  (cytosol)
   Genes: SATG_RS11775

93. isoheptadecanoyl-phosphatidate cytidylyltransferase, EC 2.7.7.41
   CTP + H+ + 1,2-diisoheptadecanoyl-sn-glycerol 3-phosphate (15-methyl-hexadecanoyl, iso-C17) → CDP-1,2-diisoheptadecanoylglycerol (15-methyl-hexadecanoyl, iso-C17) + Diphosphate  (cytosol)
   Genes: SATG_RS09360

94. isoheptadecanoyl-CDPdiacylglycerolsn-glycerol-3-phosphate 3-phosphatidyltransferase, EC 2.7.8.5
   CDP-1,2-diisoheptadecanoylglycerol (15-methyl-hexadecanoyl, iso-C17) + Glycerol 3-phosphate → CMP + H+ + Phosphatidylglycerophosphate (15-methyl-hexadecanoyl, iso-C17)  (cytosol)
   Genes: SATG_RS09470

95. isoheptadecanoyl-Phosphatidylglycerophosphate phosphohydrolase, EC 3.1.3.27
   H2O + Phosphatidylglycerophosphate (15-methyl-hexadecanoyl, iso-C17) → Phosphatidylglycerol (15-methyl-hexadecanoyl, iso-C17) + phosphate  (cytosol)

96. isoheptadecanoyl-CDPdiacylglycerol-serine O-phosphatidyltransferase, EC 2.7.8.8
   CDP-1,2-diisoheptadecanoylglycerol (15-methyl-hexadecanoyl, iso-C17) + L-serine → CMP + H+ + Phosphatidylserine (15-methyl-hexadecanoyl, iso-C17)  (cytosol)

97. isoheptadecanoyl-phosphatidylserine decarboxylase, EC 4.1.1.65
   H+ + Phosphatidylserine (15-methyl-hexadecanoyl, iso-C17) → CO2 + Phosphatidylethanolamine (15-methyl-hexadecanoyl, iso-C17)  (cytosol)

98. isoheptadecanoyl-phosphatidic acid phosphatase, EC 3.1.3.4
   H2O + 1,2-diisoheptadecanoyl-sn-glycerol 3-phosphate (15-methyl-hexadecanoyl, iso-C17) → 1,2-Diisoheptadecanoyl-sn-glycerol + phosphate  (cytosol)

99. isoheptadecanoyl-Diacylglycerol kinase, EC 2.7.1.107
   1,2-Diisoheptadecanoyl-sn-glycerol + ATP → ADP + H+ + 1,2-diisoheptadecanoyl-sn-glycerol 3-phosphate (15-methyl-hexadecanoyl, iso-C17)  (cytosol)
   Genes: SATG_RS10990

100. glycerol-3-phosphate cytidylyltransferase, EC 2.7.7.39
   CTP + Glycerol 3-phosphate + H+ → CDPglycerol + Diphosphate  (cytosol)
   Genes: SATG_RS06605

101. Glycerol-3-Phosphate Dehydrogenase (NAD), EC 1.1.1.94
   Glycerol 3-phosphate + NAD+ ⇌ Dihydroxyacetone phosphate + H+ + NADH  (cytosol)
   Genes: SATG_RS10465

102. Alkaline Phosphatase, EC 3.1.3.1
   Dihydroxyacetone phosphate + H2O → glycerone + phosphate  (cytosol)
   Genes: SATG_RS17125

103. glycerol-3-phosphate dehydrogenase (NADP), EC 1.1.1.94
   Glycerol 3-phosphate + NADP+ → Dihydroxyacetone phosphate + H+ + NADPH  (cytosol)
   Genes: SATG_RS10465

104. glycerol-3-phosphate dehydrogenase (ubiquinone-8), EC 1.1.99.5
   Glycerol 3-phosphate + Ubiquinone-8 → Dihydroxyacetone phosphate + Ubiquinol-8  (cytosol)
   Genes: SATG_RS09555

105. glycerol-3-phosphate dehydrogenase (menaquinone-8), EC 1.1.99.5
   Glycerol 3-phosphate + Menaquinone 8 → Dihydroxyacetone phosphate + Menaquinol 8  (cytosol)
   Genes: SATG_RS09555

106. glycerol-3-phosphate dehydrogenase (demethylmenaquinone-8), EC 1.1.99.5
   2-Demethylmenaquinone 8 + Glycerol 3-phosphate → 2-Demethylmenaquinol 8 + Dihydroxyacetone phosphate  (cytosol)
   Genes: SATG_RS09555

107. glycerol 3 phosphate dehydrogenase FAD irreversible
   FAD + Glycerol 3-phosphate → Dihydroxyacetone phosphate + FADH2  (cytosol)
   Genes: SATG_RS09555

108. Phosphatidylserine syntase (n-C18:0), EC 2.7.8.8
   CDP-1,2-dioctadecanoylglycerol + L-serine → CMP + H+ + phosphatidylserine (dioctadecanoyl, n-C18:0)  (cytosol)

109. Phosphatidylserine decarboxylase (n-C18:0), EC 4.1.1.65
   H+ + phosphatidylserine (dioctadecanoyl, n-C18:0) → CO2 + phosphatidylethanolamine (dioctadecanoyl, n-C18:0)  (cytosol)

110. anteisopentadecanoyl-UDP-glucosyltransferase (monoglucosyl)
   1,2-Dianteisopentadecanoyl-sn-glycerol + UDPglucose ⇌ H+ + Monoglucosyl-1,2 dianteisopentadecanoylglycerol + UDP  (cytosol)
   Genes: SATG_RS08070

111. anteisopentadecanoyl-UDP-glucosyltransferase (diglucosyl)
   Monoglucosyl-1,2 dianteisopentadecanoylglycerol + UDPglucose ⇌ Diglucosyl-1,2 dianteisopentadecanoylglycerol + H+ + UDP  (cytosol)
   Genes: SATG_RS08070

112. apolipoprotein N acyl transferase, EC 2.3.1.-
   Acetyl-CoA + H2O + 2,3,4,5-Tetrahydrodipicolinate ⇌ N Acetyl L 2 amino 6 oxopimelate + CoA  (cytosol)
   Genes: 585152.3.897.peg

113. 6-carboxyhexanoate-CoA ligase, EC 6.2.1.14
   ATP + CoA + Pimelate → AMP + Pimeloyl-CoA + Diphosphate  (cytosol)

114. diacylglycerol kinase (n-C12:0), EC 2.7.1.107
   1,2-Diacyl-sn-glycerol (didodecanoyl, n-C12:0) + ATP → ADP + H+ + 1,2-didodecanoyl-sn-glycerol 3-phosphate  (cytosol)
   Genes: SATG_RS10990

115. diacylglycerol kinase (n-C14:0), EC 2.7.1.107
   1,2-Diacyl-sn-glycerol (ditetradecanoyl, n-C14:0) + ATP → ADP + H+ + 1,2-ditetradecanoyl-sn-glycerol 3-phosphate  (cytosol)
   Genes: SATG_RS10990

116. diacylglycerol kinase (n-C14:1), EC 2.7.1.107
   1,2-Diacyl-sn-glycerol (ditetradec-7-enoyl, n-C14:1) + ATP → ADP + H+ + 1,2-ditetradec-7-enoyl-sn-glycerol 3-phosphate  (cytosol)
   Genes: SATG_RS10990

117. diacylglycerol kinase (n-C16:0), EC 2.7.1.107
   1,2-Diacyl-sn-glycerol (dihexadecanoyl, n-C16:0) + ATP → ADP + H+ + 1,2-dihexadecanoyl-sn-glycerol 3-phosphate  (cytosol)
   Genes: SATG_RS10990

118. diacylglycerol kinase (n-C16:1), EC 2.7.1.107
   1,2-Diacyl-sn-glycerol (dihexadec-9-enoyl, n-C16:1) + ATP → ADP + H+ + 1,2-dihexadec-9-enoyl-sn-glycerol 3-phosphate  (cytosol)
   Genes: SATG_RS10990

119. diacylglycerol kinase (n-C18:1), EC 2.7.1.107
   1,2-Diacyl-sn-glycerol (dioctadec-11-enoyl, n-C18:1) + ATP → ADP + H+ + 1,2-dioctadec-11-enoyl-sn-glycerol 3-phosphate  (cytosol)
   Genes: SATG_RS10990

120. Glycerophosphodiester Phosphodiesterase (Glycerophosphocholine), EC 3.1.4.2, 3.1.4.46
   sn-Glycero-3-phosphocholine + H2O → Choline + Glycerol 3-phosphate + H+  (cytosol)
   Genes: (SATG_RS08605 or SATG_RS11740) or (SATG_RS04420 or SATG_RS07785)

121. anteisopentadecanoyl-Diacylglycerol kinase, EC 2.7.1.107
   1,2-Dianteisopentadecanoyl-sn-glycerol + ATP → ADP + H+ + 1,2-dianteisopentadecanoyl-sn-glycerol 3-phosphate (12-methyl-tetradecanoyl, anteiso-C15)  (cytosol)
   Genes: SATG_RS10990

122. isohexadecanoyl-Diacylglycerol kinase, EC 2.7.1.107
   1,2-Diisohexadecanoyl-sn-glycerol + ATP → ADP + H+ + 1,2-diisohexadecanoyl-sn-glycerol 3-phosphate (14-methyl-pentadecanoyl, iso-C16)  (cytosol)
   Genes: SATG_RS10990

123. isopentadecanoyl-Diacylglycerol kinase, EC 2.7.1.107
   1,2-Diisopentadecanoyl-sn-glycerol + ATP → ADP + H+ + 1,2-diisopentadecanoyl-sn-glycerol 3-phosphate (13-methyl-tetradecanoyl, iso-C15)  (cytosol)
   Genes: SATG_RS10990

124. isotetradecanoyl-Diacylglycerol kinase, EC 2.7.1.107
   1,2-Diisotetradecanoyl-sn-glycerol + ATP → ADP + H+ + 1,2-diisotetradecanoyl-sn-glycerol 3-phosphate (12-methyl-tridecanoyl, iso-C14)  (cytosol)
   Genes: SATG_RS10990

125. Lysophospholipase L1 (2-acylglycerophosphoethanolamine, n-C12:0), EC 3.1.1.5
   1-Acyl-sn-glycero-3-phosphoethanolamine (n-C12:0) + H2O → laurate + sn-Glycero-3-phosphoethanolamine + H+  (cytosol)
   Genes: SATG_RS11970 or SATG_RS09560

126. Glycerophosphodiester phosphodiesterase (Glycerophosphoethanolamine), EC 3.1.4.46
   sn-Glycero-3-phosphoethanolamine + H2O → Ethanolamine + Glycerol 3-phosphate + H+  (cytosol)
   Genes: (SATG_RS08605 or SATG_RS11740) or (SATG_RS04420 or SATG_RS07785)

127. Lysophospholipase L1 (2-acylglycerophosphoethanolamine, n-C14:0), EC 3.1.1.5
   1-Acyl-sn-glycero-3-phosphoethanolamine (n-C14:0) + H2O → sn-Glycero-3-phosphoethanolamine + H+ + tetradecanoate (n-C14:0)  (cytosol)
   Genes: SATG_RS11970 or SATG_RS09560

128. Lysophospholipase L1 (2-acylglycerophosphoethanolamine, n-C14:1), EC 3.1.1.5
   1-Acyl-sn-glycero-3-phosphoethanolamine (n-C14:1) + H2O → sn-Glycero-3-phosphoethanolamine + H+ + tetradecenoate (n-C14:1)  (cytosol)
   Genes: SATG_RS11970 or SATG_RS09560

129. Lysophospholipase L1 (2-acylglycerophosphoethanolamine, n-C16:0), EC 3.1.1.5
   1-Acyl-sn-glycero-3-phosphoethanolamine (n-C16:0) + H2O → sn-Glycero-3-phosphoethanolamine + H+ + Hexadecanoate (n-C16:0)  (cytosol)
   Genes: SATG_RS09560 or SATG_RS11970

130. Lysophospholipase L1 (2-acylglycerophosphoethanolamine, n-C16:1), EC 3.1.1.5
   1-Acyl-sn-glycero-3-phosphoethanolamine (n-C16:1) + H2O → sn-Glycero-3-phosphoethanolamine + H+ + Hexadecenoate (n-C16:1)  (cytosol)
   Genes: SATG_RS11970 or SATG_RS09560

131. Lysophospholipase L1 (2-acylglycerophosphoethanolamine, n-C18:0), EC 3.1.1.5
   1-Acyl-sn-glycero-3-phosphoethanolamine (n-C18:0) + H2O → sn-Glycero-3-phosphoethanolamine + H+ + octadecanoate (n-C18:0)  (cytosol)
   Genes: SATG_RS09560 or SATG_RS11970

132. Lysophospholipase L1 (2-acylglycerophosphoethanolamine, n-C18:1), EC 3.1.1.5
   1-Acyl-sn-glycero-3-phosphoethanolamine (n-C18:1) + H2O → sn-Glycero-3-phosphoethanolamine + H+ + octadecenoate (n-C18:1)  (cytosol)
   Genes: SATG_RS09560 or SATG_RS11970

133. Lysophospholipase L1 (2-acylglycerophosphoglycerol, n-C12:0), EC 3.1.1.5
   1-Acyl-sn-glycero-3-phosphoglycerol (n-C12:0) + H2O → laurate + Glycerophosphoglycerol + H+  (cytosol)
   Genes: SATG_RS09560 or SATG_RS11970

134. Glycerophosphodiester phosphodiesterase (Glycerophosphoglycerol), EC 3.1.4.46
   Glycerophosphoglycerol + H2O → Glycerol 3-phosphate + Glycerol + H+  (cytosol)
   Genes: (SATG_RS11740 or SATG_RS08605) or (SATG_RS07785 or SATG_RS04420)

135. Lysophospholipase L1 (2-acylglycerophosphoglycerol, n-C14:0), EC 3.1.1.5
   1-Acyl-sn-glycero-3-phosphoglycerol (n-C14:0) + H2O → Glycerophosphoglycerol + H+ + tetradecanoate (n-C14:0)  (cytosol)
   Genes: SATG_RS09560 or SATG_RS11970

136. Lysophospholipase L1 (2-acylglycerophosphoglycerol, n-C14:1), EC 3.1.1.5
   1-Acyl-sn-glycero-3-phosphoglycerol (n-C14:1) + H2O → Glycerophosphoglycerol + H+ + tetradecenoate (n-C14:1)  (cytosol)
   Genes: SATG_RS09560 or SATG_RS11970

137. Lysophospholipase L1 (2-acylglycerophosphoglycerol, n-C16:0), EC 3.1.1.5
   1-Acyl-sn-glycero-3-phosphoglycerol (n-C16:0) + H2O → Glycerophosphoglycerol + H+ + Hexadecanoate (n-C16:0)  (cytosol)
   Genes: SATG_RS09560 or SATG_RS11970

138. Lysophospholipase L1 (2-acylglycerophosphoglycerol, n-C16:1), EC 3.1.1.5
   1-Acyl-sn-glycero-3-phosphoglycerol (n-C16:1) + H2O → Glycerophosphoglycerol + H+ + Hexadecenoate (n-C16:1)  (cytosol)
   Genes: SATG_RS09560 or SATG_RS11970

139. Lysophospholipase L1 (2-acylglycerophosphoglycerol, n-C18:0), EC 3.1.1.5
   1-Acyl-sn-glycero-3-phosphoglycerol (n-C18:0) + H2O → Glycerophosphoglycerol + H+ + octadecanoate (n-C18:0)  (cytosol)
   Genes: SATG_RS09560 or SATG_RS11970

140. Lysophospholipase L1 (2-acylglycerophosphoglycerol, n-C18:1), EC 3.1.1.5
   1-Acyl-sn-glycero-3-phosphoglycerol (n-C18:1) + H2O → Glycerophosphoglycerol + H+ + octadecenoate (n-C18:1)  (cytosol)
   Genes: SATG_RS09560 or SATG_RS11970

141. Lysophospholipase L2 (2-acylglycerophosphotidate, n-C12:0), EC 3.1.1.5
   2-dodecanoyl-sn-glycerol 3-phosphate + H2O → laurate + Glycerol 3-phosphate + 2 H+  (cytosol)
   Genes: SATG_RS11970 or SATG_RS09560

142. Lysophospholipase L2 (2-acylglycerophosphotidate, n-C14:0), EC 3.1.1.5
   2-tetradecanoyl-sn-glycerol 3-phosphate + H2O → Glycerol 3-phosphate + 2 H+ + tetradecanoate (n-C14:0)  (cytosol)
   Genes: SATG_RS09560 or SATG_RS11970

143. Lysophospholipase L2 (2-acylglycerophosphotidate, n-C14:1), EC 3.1.1.5
   2-tetradec-7-enoyl-sn-glycerol 3-phosphate + H2O → Glycerol 3-phosphate + 2 H+ + tetradecenoate (n-C14:1)  (cytosol)
   Genes: SATG_RS09560 or SATG_RS11970

144. Lysophospholipase L2 (2-acylglycerophosphotidate, n-C16:0), EC 3.1.1.5
   2-hexadecanoyl-sn-glycerol 3-phosphate + H2O → Glycerol 3-phosphate + 2 H+ + Hexadecanoate (n-C16:0)  (cytosol)
   Genes: SATG_RS09560 or SATG_RS11970

145. Lysophospholipase L2 (2-acylglycerophosphotidate, n-C16:1), EC 3.1.1.5
   2-hexadec-9-enoyl-sn-glycerol 3-phosphate + H2O → Glycerol 3-phosphate + 2 H+ + Hexadecenoate (n-C16:1)  (cytosol)
   Genes: SATG_RS09560 or SATG_RS11970

146. Lysophospholipase L2 (2-acylglycerophosphotidate, n-C18:0), EC 3.1.1.5
   2-octadecanoyl-sn-glycerol 3-phosphate + H2O → Glycerol 3-phosphate + 2 H+ + octadecanoate (n-C18:0)  (cytosol)
   Genes: SATG_RS11970 or SATG_RS09560

147. Lysophospholipase L2 (2-acylglycerophosphotidate, n-C18:1), EC 3.1.1.5
   2-octadec-11-enoyl-sn-glycerol 3-phosphate + H2O → Glycerol 3-phosphate + 2 H+ + octadecenoate (n-C18:1)  (cytosol)
   Genes: SATG_RS09560 or SATG_RS11970

148. Lysophospholipase L2 (2-acylglycerophosphoethanolamine, n-C12:0), EC 3.1.1.5
   2-Acyl-sn-glycero-3-phosphoethanolamine (n-C12:0) + H2O → laurate + sn-Glycero-3-phosphoethanolamine + H+  (cytosol)
   Genes: SATG_RS11970 or SATG_RS09560

149. Lysophospholipase L2 (2-acylglycerophosphoethanolamine, n-C14:0), EC 3.1.1.5
   2-Acyl-sn-glycero-3-phosphoethanolamine (n-C14:0) + H2O → sn-Glycero-3-phosphoethanolamine + H+ + tetradecanoate (n-C14:0)  (cytosol)
   Genes: SATG_RS11970 or SATG_RS09560

150. Lysophospholipase L2 (2-acylglycerophosphoethanolamine, n-C14:1), EC 3.1.1.5
   2-Acyl-sn-glycero-3-phosphoethanolamine (n-C14:1) + H2O → sn-Glycero-3-phosphoethanolamine + H+ + tetradecenoate (n-C14:1)  (cytosol)
   Genes: SATG_RS09560 or SATG_RS11970

151. Lysophospholipase L2 (2-acylglycerophosphoethanolamine, n-C16:0), EC 3.1.1.5
   2-Acyl-sn-glycero-3-phosphoethanolamine (n-C16:0) + H2O → sn-Glycero-3-phosphoethanolamine + H+ + Hexadecanoate (n-C16:0)  (cytosol)
   Genes: SATG_RS11970 or SATG_RS09560

152. Lysophospholipase L2 (2-acylglycerophosphoethanolamine, n-C16:1), EC 3.1.1.5
   2-Acyl-sn-glycero-3-phosphoethanolamine (n-C16:1) + H2O → sn-Glycero-3-phosphoethanolamine + H+ + Hexadecenoate (n-C16:1)  (cytosol)
   Genes: SATG_RS11970 or SATG_RS09560

153. Lysophospholipase L2 (2-acylglycerophosphoethanolamine, n-C18:0), EC 3.1.1.5
   2-Acyl-sn-glycero-3-phosphoethanolamine (n-C18:0) + H2O → sn-Glycero-3-phosphoethanolamine + H+ + octadecanoate (n-C18:0)  (cytosol)
   Genes: SATG_RS09560 or SATG_RS11970

154. Lysophospholipase L2 (2-acylglycerophosphoethanolamine, n-C18:1), EC 3.1.1.5
   2-Acyl-sn-glycero-3-phosphoethanolamine (n-C18:1) + H2O → sn-Glycero-3-phosphoethanolamine + H+ + octadecenoate (n-C18:1)  (cytosol)
   Genes: SATG_RS09560 or SATG_RS11970

155. Lysophospholipase L2 (2-acylglycerophosphoglycerol, n-C12:0), EC 3.1.1.5
   2-Acyl-sn-glycero-3-phosphoglycerol (n-C12:0) + H2O → laurate + Glycerophosphoglycerol + H+  (cytosol)
   Genes: SATG_RS09560 or SATG_RS11970

156. Lysophospholipase L2 (2-acylglycerophosphoglycerol, n-C14:0), EC 3.1.1.5
   2-Acyl-sn-glycero-3-phosphoglycerol (n-C14:0) + H2O → Glycerophosphoglycerol + H+ + tetradecanoate (n-C14:0)  (cytosol)
   Genes: SATG_RS11970 or SATG_RS09560

157. Lysophospholipase L2 (2-acylglycerophosphoglycerol, n-C14:1), EC 3.1.1.5
   2-Acyl-sn-glycero-3-phosphoglycerol (n-C14:1) + H2O → Glycerophosphoglycerol + H+ + tetradecenoate (n-C14:1)  (cytosol)
   Genes: SATG_RS09560 or SATG_RS11970

158. Lysophospholipase L2 (2-acylglycerophosphoglycerol, n-C16:0), EC 3.1.1.5
   2-Acyl-sn-glycero-3-phosphoglycerol (n-C16:0) + H2O → Glycerophosphoglycerol + H+ + Hexadecanoate (n-C16:0)  (cytosol)
   Genes: SATG_RS11970 or SATG_RS09560

159. Lysophospholipase L2 (2-acylglycerophosphoglycerol, n-C16:1), EC 3.1.1.5
   2-Acyl-sn-glycero-3-phosphoglycerol (n-C16:1) + H2O → Glycerophosphoglycerol + H+ + Hexadecenoate (n-C16:1)  (cytosol)
   Genes: SATG_RS11970 or SATG_RS09560

160. Lysophospholipase L2 (2-acylglycerophosphoglycerol, n-C18:0), EC 3.1.1.5
   2-Acyl-sn-glycero-3-phosphoglycerol (n-C18:0) + H2O → Glycerophosphoglycerol + H+ + octadecanoate (n-C18:0)  (cytosol)
   Genes: SATG_RS09560 or SATG_RS11970

161. Lysophospholipase L2 (2-acylglycerophosphoglycerol, n-C18:1), EC 3.1.1.5
   2-Acyl-sn-glycero-3-phosphoglycerol (n-C18:1) + H2O → Glycerophosphoglycerol + H+ + octadecenoate (n-C18:1)  (cytosol)
   Genes: SATG_RS09560 or SATG_RS11970

Genes: SATG_RS09155, SATG_RS11775, SATG_RS08070, SATG_RS17125, 585152.3.897.peg, SATG_RS09670, SATG_RS14230, SATG_RS10990, SATG_RS09360, SATG_RS09830, SATG_RS09150, SATG_RS06605, SATG_RS10465, SATG_RS09555, SATG_RS09550, SATG_RS08605, SATG_RS11740, SATG_RS04420, SATG_RS07785, SATG_RS09560, SATG_RS11970, SATG_RS09470